Starch and sucrose metabolism in Shigella sonnei Ss046
Subsystem of AGORA 1.03 Shigella sonnei Ss046, a genome-scale metabolic model of Shigella sonnei Ss046. It holds 24 reactions and 26 genes.

1. 1,4-beta-D-Glucan glucohydrolase, reversible
   cellobiose + H2O <-> 2 beta D-glucose  (cytosol)
   Genes: g.720.peg.1727

2. beta-glucoside kinase, cellobiose kinase
   ATP + cellobiose -> 6-Phospho-beta-D-glucosyl-(1,4)-D-glucose + ADP + H+  (cytosol)
   Genes: g.720.peg.471

3. beta-fructofuranosidase, EC 3.2.1.26
   H2O + Sucrose 6-phosphate -> D-Fructose + D-Glucose 6-phosphate  (cytosol)
   Genes: g.720.peg.2680

4. alpha,alpha-trehalose-phosphate synthase (UDP-forming), EC 2.4.1.15
   D-Glucose 6-phosphate + UDPglucose -> H+ + alpha,alpha-Trehalose 6-phosphate + UDP  (cytosol)
   Genes: g.720.peg.513

5. trehalose-6-phosphate hydrolase, EC 3.2.1.122, 3.2.1.93
   H2O + alpha,alpha-Trehalose 6-phosphate -> D-Glucose 6-phosphate + D-glucose  (cytosol)
   Genes: g.720.peg.4935

6. Maltose phosphorylase
   Maltose + phosphate <-> beta D-Glucose 1-phosphate + D-glucose  (cytosol)
   Genes: g.720.peg.1280 and g.720.peg.1280

7. alpha,alpha-Trehalose:orthophosphate beta-D-glucosyltransferase
   phosphate + Trehalose <-> beta D-Glucose 1-phosphate + D-glucose  (cytosol)
   Genes: g.720.peg.1280 and g.720.peg.1280

8. trehalose-phosphatase, EC 3.1.3.12
   H2O + alpha,alpha-Trehalose 6-phosphate -> phosphate + Trehalose  (cytosol)
   Genes: g.720.peg.393

9. maltose trehalose isomerase, EC 5.4.99.16
   Trehalose <-> Maltose  (cytosol)
   Genes: g.720.peg.2002

10. Amylomaltase (maltotriose), EC 2.4.1.25
   Maltose + maltotriose -> D-glucose + Maltotetraose  (cytosol)
   Genes: g.720.peg.3066

11. Amylomaltase (maltotetraose), EC 2.4.1.25
   Maltose + Maltotetraose -> D-glucose + maltopentaose  (cytosol)
   Genes: g.720.peg.3066

12. Amylomaltase (maltopentaose), EC 2.4.1.25
   Maltose + maltopentaose -> D-glucose + Maltohexaose  (cytosol)
   Genes: g.720.peg.3066

13. Amylomaltase (maltohexaose), EC 2.4.1.25
   Maltose + Maltohexaose -> D-glucose + maltoheptaose  (cytosol)
   Genes: g.720.peg.3066

14. Maltodextrin phosphorylase (maltoheptaose), EC 2.4.1.1
   maltoheptaose + phosphate <-> D-Glucose 1-phosphate + Maltohexaose  (cytosol)
   Genes: g.720.peg.3204

15. 3 phospho D glyceroyl phosphate alpha D glucose 1 phosphate 6 phosphotransferase
   3-Phospho-D-glyceroyl phosphate + D-Glucose 1-phosphate <-> 3-Phospho-D-glycerate + Alpha-D-Glucose 1,6-bisphosphate  (cytosol)
   Genes: g.720.peg.4234

16. Maltodextrin phosphorylase (maltopentaose), EC 2.4.1.1
   maltopentaose + phosphate <-> D-Glucose 1-phosphate + Maltotetraose  (cytosol)
   Genes: g.720.peg.3204

17. Maltodextrin phosphorylase (maltohexaose), EC 2.4.1.1
   Maltohexaose + phosphate <-> D-Glucose 1-phosphate + maltopentaose  (cytosol)
   Genes: g.720.peg.3204

18. Alpha-Glucosidase, EC 3.2.1.20
   H2O + Maltose -> 2 D-glucose  (cytosol)
   Genes: g.720.peg.5616 or g.720.peg.3943 or (g.720.peg.5454 or g.720.peg.309 or g.720.peg.808 or g.720.peg.5526)

19. maltose O-acetyltransferase, EC 2.3.1.79
   Acetyl-CoA + Maltose <-> Acetyl-maltose + CoA  (cytosol)
   Genes: g.720.peg.4873

20. Alpha, Alpha-Trehalase, EC 3.2.1.28
   H2O + Trehalose -> 2 D-glucose  (cytosol)
   Genes: g.720.peg.3346 or g.720.peg.3346 or g.720.peg.864

21. glycogen synthase (ADPGlc), EC 2.4.1.21
   ADP alpha-D-glucoside(2-) -> ADP + Glycogen + H+  (cytosol)
   Genes: g.720.peg.3632

22. glycogen phosphorylase
   Glycogen + phosphate -> D-Glucose 1-phosphate  (cytosol)
   Genes: g.720.peg.3204 or g.720.peg.3907

23. maltose-6-phosphate hydrolase
   H2O + Maltose 6-phosphate -> D-Glucose 6-phosphate + D-glucose  (cytosol)
   Genes: g.720.peg.3308 or g.720.peg.3442

24. UDPglucose Pyrophosphohydrolase, EC 3.6.1.45, 3.6.1.8, 3.6.1.9
   H2O + UDPglucose -> D-Glucose 1-phosphate + 2 H+ + UMP  (cytosol)
   Genes: g.720.peg.5609 or g.720.peg.4094